One subsystem of SRR9206021.asm1 (Gibbons-Lab/2021_microbiome_course_data), a genome-scale metabolic model of an organism or community that the file does not name: 18 reactions and 18 genes.
The model file names no subsystems; reactions are grouped by the subsystem or pathway that their identifiers have in BiGG, VMH, KEGG or MetaCyc, so a group may be only a fragment of its pathway.

- Acetaldehyde + Acetyl-CoA + H+ + NADH ⇌ S-acetoin + CoA + NAD+ in the cytosol. AAAN, encoded by k141_38_115 and k141_42_26.
- Butanol + NADP+ → Butanal + H+ + NADPH in the cytosol. Alcohol dehydrogenase (butanol) NADP depnedent (EC 1.1.1.-, 1.1.1.1, 1.1.1.188, 1.1.1.2, 1.1.1.21), encoded by k141_127_206.
- Butanal + H+ + NADH ⇌ 1-Butanol + NAD+ in the cytosol. Butanol synthase (EC 1.1.1.-), encoded by k141_101_12 or k141_127_206 or k141_162_308 or k141_17_20.
- Butanal + H+ + NADPH → 1-Butanol + NADP+ in the cytosol. Butanol synthase (NADPH) (EC 1.1.1.-, 1.1.1.1, 1.1.1.188, 1.1.1.2, 1.1.1.21), encoded by k141_127_206.
- (R)-3-Hydroxybutanoate + NAD+ ⇌ Acetoacetate + H+ + NADH in the cytosol. 3-HYDROXYBUTYRATE-DEHYDROGENASE-RXN (EC 1.1.1.30), encoded by k141_100_34 or k141_102_9.
- R R 2 3 Butanediol + NAD+ ⇌ R Acetoin + H+ + NADH in the cytosol. R R  butanediol dehydrogenase (EC 1.1.1.4), encoded by k141_102_9 or k141_103_72 or k141_121_5 or k141_125_179.
- R Acetoin + NAD+ → Diacetyl + H+ + NADH in the cytosol. Acetoin dehydrogenase (EC 1.1.1.303), encoded by k141_102_9.
- Diacetyl + NADH + H+ → R Acetoin + NAD+ in the cytosol. ACTD_1, encoded by k141_127_220.
- R Acetoin + NADP+ → Diacetyl + H+ + NADPH in the cytosol. Acetoin dehydrogenase, encoded by k141_102_9.
- Diacetyl + NADH + H+ → S-acetoin + NAD+ in the cytosol. SAOR, encoded by k141_127_220.
- ATP + Butyrate (n-C4:0) ⇌ ADP + Butanoyl phosphate in the cytosol. Butyrate kinase (EC 2.7.2.7), encoded by k141_45_58.
- Butanoyl-CoA + Phosphate ⇌ Butanoyl phosphate + CoA in the cytosol. Phosphate butyryltransferase (EC 2.3.1.19), encoded by k141_127_48 or k141_45_57.
- Acetoacetyl-CoA + H+ + NADPH ⇌ (S)-3-Hydroxybutanoyl-CoA + NADP+ in the cytosol. 3-Hydroxybutanoyl-CoA:NADP+ oxidoreductase (EC 1.1.1.157, 1.1.1.35), no gene assigned.
- CO2 + H2O ⇌ H+ + Bicarbonate in the cytosol. HCO3 equilibration reaction (EC 4.2.1.1), encoded by k141_157_10 or k141_97_12 (can also be spontaneous).
- Crotonoyl-CoA + H+ + NADPH → Butanoyl-CoA + NADP+ in the cytosol. T2ECR, encoded by k141_126_46.
- Butanoyl-CoA + H+ + NADPH → Butanal + CoA + NADP+ in the cytosol. BNOCA, encoded by k141_127_206.
- Butanoyl-CoA + H+ + NADH → Butanal + CoA + NAD+ in the cytosol. Butyryl-coA reductase (NADH) (EC 1.2.1.10, 1.2.1.57, 1.2.1.87), encoded by k141_127_206.
- 4 H+ + Vinylacetyl-CoA ⇌ Crotonyl-CoA in the cytosol. VACOAI_2, no gene assigned.

Genes: k141_38_115, k141_42_26, k141_102_9, k141_127_220, k141_127_206, k141_100_34, k141_103_72, k141_121_5, k141_125_179, k141_101_12, k141_162_308, k141_17_20, k141_45_58, k141_157_10, k141_97_12, k141_127_48, k141_45_57, k141_126_46

Subsystem: Butanoate metabolism